AGORA2 Escherichia coli KTE96: CoA synthesis
Organism: Escherichia coli KTE96
12 reactions and 10 genes.

1. 3-methyl-2-oxobutanoate hydroxymethyltransferase, EC 2.1.2.11
   3-methyl-2-oxobutanoate + H2O + 5,10-Methylenetetrahydrofolate → 2-Dehydropantoate + 5,6,7,8-Tetrahydrofolate  (cytosol)
   Genes: 1182697.3.2599.peg

2. 2-dehydropantoate 2-reductase, EC 1.1.1.169
   2-Dehydropantoate + H+ + NADPH → NADP+ + (R)-Pantoate  (cytosol)
   Genes: 1182697.3.2921.peg

3. pantothenate synthase, EC 6.3.2.1
   beta-alanine + ATP + (R)-Pantoate → AMP + H+ + (R)-Pantothenate + Diphosphate  (cytosol)
   Genes: 1182697.3.2598.peg

4. Pantothenate Kinase, EC 2.7.1.33
   ATP + (R)-Pantothenate → D-4-Phosphopantothenate + ADP + H+  (cytosol)
   Genes: 1182697.3.1379_7.peg

5. Phosphopantothenate-Cysteine Ligase, EC 6.3.2.-, 6.3.2.5
   D-4-Phosphopantothenate + ATP + L-cysteine → N-((R)-4-Phosphopantothenoyl)-L-cysteine + AMP + H+ + Diphosphate  (cytosol)
   Genes: A1WG_RS13600

6. Phosphopantothenoylcysteine Decarboxylase, EC 4.1.1.36
   N-((R)-4-Phosphopantothenoyl)-L-cysteine + H+ → CO2 + Pantetheine 4-phosphate  (cytosol)
   Genes: 1182697.3.1548.peg

7. Phosphopantetheine Adenylyltransferase (Ec 2.7.7.3)
   ATP + H+ + Pantetheine 4-phosphate → Dephospho-CoA + Diphosphate  (cytosol)
   Genes: 1182697.3.1543_15.peg

8. Dephospho Coenzyme A Kinase, EC 2.7.1.24
   ATP + Dephospho-CoA → ADP + CoA + H+  (cytosol)
   Genes: 1182697.3.2566_12.peg

9. ATP:Pantothenate 4-Phosphotransferase, EC 2.7.1.33
   ATP + pantetheine ⇌ ADP + H+ + Pantetheine 4-phosphate  (cytosol)
   Genes: 1182697.3.1379_7.peg

10. (R)-4-Phosphopantothenate:L-Cysteine Ligase Ec:6.3.2.5
   D-4-Phosphopantothenate + CTP + L-cysteine → N-((R)-4-Phosphopantothenoyl)-L-cysteine + CMP + H+ + Diphosphate  (cytosol)
   Genes: 1182697.3.1548.peg

11. acyl-carrier protein synthase, EC 2.7.8.7
   apoprotein + CoA → acyl carrier protein + H+ + adenosine 3,5-bismonophosphate(4-)  (cytosol)
   Genes: A1WG_RS18290

12. [acyl-carrier-protein] phosphodiesterase, EC 3.1.4.14
   acyl carrier protein + H2O → apoprotein + H+ + Pantetheine 4-phosphate  (cytosol)
   Genes: A1WG_RS07140